One subsystem of Path2Models BMID000000140385, a genome-scale metabolic model of Anaeromyxobacter dehalogenans (strain 2CP-1 / ATCC BAA-258): 27 reactions and 61 genes.
The model assigns no subsystems; reactions are grouped by the KEGG pathway of their KEGG reaction, so a group may be only a fragment of its pathway. Arrows are two-way because the pipeline did not curate directions.

1. selenophosphate:L-seryl-tRNASec selenium transferase, EC 2.9.1.1
   H(+) + phosphate + L-selenocysteinyl-tRNA(Sec) ⇌ selenophosphate + L-seryl-tRNA(Sec)  (intracellular)
   Genes: A2cp1_0441 or MetaCyc_GH35_443_MONOMER
   KEGG R08219

2. L-serine:tRNASec ligase (AMP-forming), EC 6.1.1.11
   H(+) + ATP + L-serine + tRNA(Sec) ⇌ diphosphate(3-) + AMP + L-seryl-tRNA(Sec)  (intracellular)
   Genes: A2cp1_3994 or MetaCyc_GH35_4047_MONOMER
   KEGG R08218

3. L-glutamate:tRNA(Glu) ligase (AMP-forming), EC 6.1.1.17, 6.1.1.24
   ATP + L-glutamate + tRNA(Glu) ⇌ diphosphate(3-) + AMP + L-glutamyl-tRNA(Glu)  (intracellular)
   Genes: A2cp1_0317 or A2cp1_1352 or MetaCyc_GH35_1368_MONOMER or MetaCyc_GH35_319_MONOMER
   KEGG R05578

4. Glu-tRNA(Gln):L-glutamine amido-ligase(ADP-forming), EC 6.3.5.7
   H2O + ATP + L-glutamine zwitterion + L-glutamyl-tRNA(Glu) ⇌ 2 H(+) + ADP + L-glutamate + Gln-tRNA(Gln) + phosphate  (intracellular)
   Genes: A2cp1_4068 or A2cp1_4341 or A2cp1_4342 or A2cp1_4343 or MetaCyc_GH35_4397_MONOMER or MetaCyc_GH35_4398_MONOMER or MetaCyc_GH35_4399_MONOMER
   KEGG R03905

5. L-Glutamine:tRNA(Gln) ligase (AMP-forming), EC 6.1.1.18
   H(+) + diphosphate(3-) + AMP + Gln-tRNA(Gln) ⇌ ATP + L-glutamine zwitterion + tRNA(Gln)  (intracellular)
   Genes: A2cp1_1350 or MetaCyc_GH35_1366_MONOMER
   KEGG R03652

6. Asp-tRNA(Asn):L-glutamine amido-ligase (ADP-forming), EC 6.3.5.6
   H2O + ATP + L-glutamine zwitterion + L-aspartyl-tRNA(Asn) ⇌ 2 H(+) + ADP + L-glutamate + Asn-tRNA(Asn) + phosphate  (intracellular)
   Genes: A2cp1_4068 or A2cp1_4341 or A2cp1_4342 or A2cp1_4343 or MetaCyc_GH35_4399_MONOMER
   KEGG R04212

7. L-Asparagine:tRNA(Asn) ligase (AMP-forming), EC 6.1.1.22
   H(+) + diphosphate(3-) + AMP + Asn-tRNA(Asn) ⇌ L-asparagine zwitterion + ATP + tRNA(Asn)  (intracellular)
   Genes: A2cp1_2912 or MetaCyc_GH35_2951_MONOMER
   KEGG R03648

8. L-Aspartate:tRNAAsp ligase (AMP-forming), EC 6.1.1.-, 6.1.1.23
   ATP + L-aspartate(1-) + tRNA(Asn) ⇌ diphosphate(3-) + AMP + L-aspartyl-tRNA(Asn)  (intracellular)
   Genes: MetaCyc_GH35_2951_MONOMER
   KEGG R03647

9. L-Aspartate:tRNA(Asp) ligase (AMP-forming), EC 6.1.1.12, 6.1.1.23
   ATP + L-aspartate(1-) + tRNA(Asp) ⇌ diphosphate(3-) + AMP + L-aspartyl-tRNA(Asn)  (intracellular)
   Genes: A2cp1_1418 or MetaCyc_GH35_1434_MONOMER
   KEGG R05577

10. L-Isoleucine:tRNA(Ile) ligase (AMP-forming), EC 6.1.1.5
   H(+) + diphosphate(3-) + AMP + L-isoleucyl-tRNA(Ile) ⇌ L-isoleucine zwitterion + ATP + tRNA(Ile)  (intracellular)
   Genes: A2cp1_0012 or MetaCyc_GH35_13_MONOMER
   KEGG R03656

11. L-Histidine:tRNA(His) ligase (AMP-forming), EC 6.1.1.21
   H(+) + diphosphate(3-) + AMP + L-histidyl-tRNA(His) ⇌ L-histidine zwitterion + ATP + tRNA(His)  (intracellular)
   Genes: A2cp1_2445 or MetaCyc_GH35_2475_MONOMER or MetaCyc_GH35_2723_MONOMER
   KEGG R03655

12. L-Phenylalanine:tRNA(Ala) ligase (AMP-forming), EC 6.1.1.20
   H(+) + diphosphate(3-) + AMP + L-phenylalanyl-tRNA(Phe) ⇌ ATP + tRNA(Phe) + L-phenylalanine  (intracellular)
   Genes: A2cp1_1991 or A2cp1_1992 or A2cp1_3582 or MetaCyc_GH35_2010_MONOMER or MetaCyc_GH35_2011_MONOMER
   KEGG R03660

13. L-Arginine:tRNA(Arg) ligase (AMP-forming), EC 6.1.1.19
   2 H(+) + diphosphate(3-) + AMP + Arg-tRNA(Arg) ⇌ ATP + L-argininium(1+) + tRNA(Arg)  (intracellular)
   Genes: A2cp1_2431 or MetaCyc_GH35_2461_MONOMER
   KEGG R03646

14. L-Cysteine:tRNA(Cys) ligase (AMP-forming), EC 6.1.1.16
   H(+) + ATP + L-cysteine zwitterion + tRNA(Cys) ⇌ diphosphate(3-) + AMP + L-cysteinyl-tRNA(Cys)  (intracellular)
   Genes: A2cp1_2683 or MetaCyc_GH35_2714_MONOMER
   KEGG R03650

15. glycine:tRNA(Gly) ligase (AMP-forming), EC 6.1.1.14
   H(+) + diphosphate(3-) + AMP + glycyl-tRNA(Gly) ⇌ glycine + ATP + tRNA(Gly)  (intracellular)
   Genes: A2cp1_2650 or A2cp1_2651 or MetaCyc_GH35_2681_MONOMER or MetaCyc_GH35_2682_MONOMER
   KEGG R03654

16. L-Serine:tRNA(Ser) ligase (AMP-forming), EC 6.1.1.11
   H(+) + diphosphate(3-) + AMP + L-seryl-tRNA(Ser) ⇌ ATP + L-serine + tRNA(Ser)  (intracellular)
   Genes: A2cp1_3994 or MetaCyc_GH35_4047_MONOMER
   KEGG R03662

17. L-Methionine:tRNAMet ligase (AMP-forming), EC 6.1.1.10
   H(+) + diphosphate(3-) + AMP + Met-tRNA(Met) ⇌ ATP + L-methionine zwitterion + tRNA(Met)  (intracellular)
   Genes: A2cp1_2642 or MetaCyc_GH35_2673_MONOMER
   KEGG R03659

18. L-Valine:tRNAVal ligase (AMP-forming), EC 6.1.1.9
   H(+) + diphosphate(3-) + AMP + L-valyl-tRNA(Val) ⇌ L-valine zwitterion + ATP + tRNA(Val)  (intracellular)
   Genes: A2cp1_1569 or MetaCyc_GH35_1586_MONOMER
   KEGG R03665

19. L-Alanine:tRNA(Ala) ligase (AMP-forming), EC 6.1.1.7
   H(+) + diphosphate(3-) + AMP + Ala-tRNA(Ala) ⇌ ATP + L-alanine zwitterion + tRNA(Ala)  (intracellular)
   Genes: A2cp1_3925 or MetaCyc_GH35_3979_MONOMER
   KEGG R03038

20. L-Lysine:tRNALys ligase (AMP-forming), EC 6.1.1.6
   H(+) + ATP + L-lysinium(1+) + MNXM95609 ⇌ diphosphate(3-) + AMP + L-lysyl-tRNA(Lys)  (intracellular)
   Genes: A2cp1_1206 or A2cp1_3867 or MetaCyc_GH35_1214_MONOMER
   KEGG R03658

21. L-Leucine:tRNA(Leu) ligase (AMP-forming), EC 6.1.1.4
   H(+) + diphosphate(3-) + AMP + Leu-tRNA(Leu) ⇌ L-leucine zwitterion + ATP + tRNA(Leu)  (intracellular)
   Genes: A2cp1_2911 or MetaCyc_GH35_2950_MONOMER
   KEGG R03657

22. L-Threonine:tRNA(Thr) ligase (AMP-forming), EC 6.1.1.3
   H(+) + diphosphate(3-) + AMP + L-threonyl-tRNA(Thr) ⇌ L-threonine zwitterion + ATP + tRNA(Thr)  (intracellular)
   Genes: A2cp1_1981 or MetaCyc_GH35_2000_MONOMER
   KEGG R03663

23. L-Tryptophan -tRNA(Trp) ligase (AMP-forming), EC 6.1.1.2
   H(+) + diphosphate(3-) + AMP + L-tryptophyl-tRNA(Trp) ⇌ ATP + tRNA(Trp) + L-tryptophan zwitterion  (intracellular)
   Genes: A2cp1_2260 or MetaCyc_GH35_2283_MONOMER
   KEGG R03664

24. L-Tyrosine:tRNA(Tyr) ligase (AMP-forming), EC 6.1.1.1
   H(+) + diphosphate(3-) + AMP + L-tyrosyl-tRNA(Tyr) ⇌ ATP + L-tyrosine zwitterion + tRNA(Tyr)  (intracellular)
   Genes: A2cp1_1171 or MetaCyc_GH35_1178_MONOMER
   KEGG R02918

25. L-proline:tRNA(Pro) ligase (AMP-forming), EC 6.1.1.15
   H(+) + diphosphate(3-) + AMP + L-prolyl-tRNA(Pro) ⇌ L-proline + ATP + tRNA(Pro)  (intracellular)
   Genes: A2cp1_0039 or A2cp1_4090 or MetaCyc_GH35_4146_MONOMER or MetaCyc_GH35_41_MONOMER
   KEGG R03661

26. L-Glutamate:tRNA(Gln) ligase (AMP-forming), EC 6.1.1.24
   H(+) + ATP + tRNA(Gln) + L-glutamate ⇌ diphosphate(3-) + AMP + L-glutamyl-tRNA(Glu)  (intracellular)
   Genes: MetaCyc_GH35_1368_MONOMER
   KEGG R03651

27. 10-Formyltetrahydrofolate:L-methionyl-tRNA N-formyltransferase, EC 2.1.2.9
   (6S)-5,6,7,8-tetrahydrofolate + N-formylmethionyl-tRNA(fMet) ⇌ 10-formyltetrahydrofolate(2-) + Met-tRNA(Met)  (intracellular)
   Genes: A2cp1_4113
   KEGG R03940

Subsystem: Aminoacyl-tRNA biosynthesis